A KEGG organism pathway
Organism: Streptomyces sp. HU2014 (Prokaryotes > Bacteria > Actinomycetota > Streptomyces)
Derived from the reference map by orthology, which does not show that the pathway is active here.
Only part of this genome's gene assignments is listed here.

Reactions
- L-Leucine <=> 4-Methyl-2-oxopentanoate. L-Leucine + 2-Oxoglutarate <=> 4-Methyl-2-oxopentanoate + L-Glutamate (R01090, EC 2.6.1.42). Catalysed by branched-chain amino acid aminotransferase: M1P56_26915.
- 4-Methyl-2-oxopentanoate + Thiamin diphosphate => 3-Methyl-1-hydroxybutyl-ThPP. 4-Methyl-2-oxopentanoate + Thiamin diphosphate <=> 3-Methyl-1-hydroxybutyl-ThPP + CO2 (R07601, EC 1.2.4.4). Catalysed by 2-oxoisovalerate dehydrogenase E1 component subunit alpha: pdhA (M1P56_34250), pdhA (M1P56_34320).
- 3-Methyl-1-hydroxybutyl-ThPP + Enzyme N6-(lipoyl)lysine <=> [Dihydrolipoyllysine-residue (2-methylpropanoyl)transferase] S-(3-methylbutanoyl)dihydrolipoyllysine + Thiamin diphosphate (R07602, EC 1.2.4.4). Catalysed by 2-oxoisovalerate dehydrogenase E1 component subunit alpha: pdhA.
- Enzyme N6-(dihydrolipoyl)lysine => Enzyme N6-(lipoyl)lysine. Enzyme N6-(dihydrolipoyl)lysine + NAD+ <=> Enzyme N6-(lipoyl)lysine + NADH + H+ (R07618, EC 1.8.1.4). Catalysed by dihydrolipoyl dehydrogenase: lpdA (M1P56_06295), lpdA (M1P56_24225).
- 3-Methylcrotonyl-CoA => 3-Methylglutaconyl-CoA. ATP + 3-Methylcrotonyl-CoA + HCO3- <=> ADP + Orthophosphate + 3-Methylglutaconyl-CoA (R04138, EC 6.4.1.4). Catalysed by 3-methylcrotonyl-CoA carboxylase beta subunit: M1P56_03965.
- (R)-Methylmalonyl-CoA <=> Succinyl-CoA (R00833, EC 5.4.99.2). Catalysed by methylmalonyl-CoA mutase: mutA (M1P56_10840), scpA (M1P56_10845).
- 3-Methyl-2-oxobutanoic acid + Thiamin diphosphate => 2-Methyl-1-hydroxypropyl-ThPP. 3-Methyl-2-oxobutanoic acid + Thiamin diphosphate <=> 2-Methyl-1-hydroxypropyl-ThPP + CO2 (R07599, EC 1.2.4.4). Catalysed by 2-oxoisovalerate dehydrogenase E1 component subunit alpha: pdhA.
- 2-Methyl-1-hydroxypropyl-ThPP + Enzyme N6-(lipoyl)lysine <=> [Dihydrolipoyllysine-residue (2-methylpropanoyl)transferase] S-(2-methylpropanoyl)dihydrolipoyllysine + Thiamin diphosphate (R07600, EC 1.2.4.4). Catalysed by 2-oxoisovalerate dehydrogenase E1 component subunit alpha: pdhA.
- (S)-3-Methyl-2-oxopentanoic acid + Thiamin diphosphate => 2-Methyl-1-hydroxybutyl-ThPP. (S)-3-Methyl-2-oxopentanoic acid + Thiamin diphosphate <=> 2-Methyl-1-hydroxybutyl-ThPP + CO2 (R07603, EC 1.2.4.4). Catalysed by 2-oxoisovalerate dehydrogenase E1 component subunit alpha: pdhA.
- Enzyme N6-(lipoyl)lysine + 2-Methyl-1-hydroxybutyl-ThPP => [Dihydrolipoyllysine-residue (2-methylpropanoyl)transferase] S-(2-methylbutanoyl)dihydrolipoyllysine + Thiamin diphosphate. 2-Methyl-1-hydroxybutyl-ThPP + Enzyme N6-(lipoyl)lysine <=> [Dihydrolipoyllysine-residue (2-methylpropanoyl)transferase] S-(2-methylbutanoyl)dihydrolipoyllysine + Thiamin diphosphate (R07604, EC 1.2.4.4). Catalysed by 2-oxoisovalerate dehydrogenase E1 component subunit alpha: pdhA.
- 2-Methylbut-2-enoyl-CoA => (2S,3S)-3-Hydroxy-2-methylbutanoyl-CoA. (2S,3S)-3-Hydroxy-2-methylbutanoyl-CoA <=> 2-Methylbut-2-enoyl-CoA + H2O (R04204, EC 4.2.1.17). Catalysed by enoyl-CoA hydratase: M1P56_27255.
- 2-Methylacetoacetyl-CoA => Propanoyl-CoA + Acetyl-CoA. Propanoyl-CoA + Acetyl-CoA <=> CoA + 2-Methylacetoacetyl-CoA (R00927, EC 2.3.1.16). Catalysed by acetyl-CoA acyltransferase: M1P56_21090.
- Acetyl-CoA <=> Acetoacetyl-CoA. 2 Acetyl-CoA <=> CoA + Acetoacetyl-CoA (R00238, EC 2.3.1.16, 2.3.1.9). Catalysed by acetyl-CoA C-acetyltransferase: M1P56_22705; acetyl-CoA acyltransferase: M1P56_21090.
- 2-Methylprop-2-enoyl-CoA => (S)-3-Hydroxyisobutyryl-CoA. 2-Methylprop-2-enoyl-CoA + H2O <=> (S)-3-Hydroxyisobutyryl-CoA (R04224, EC 4.2.1.17). Catalysed by enoyl-CoA hydratase: M1P56_27255.
- 3-Methylcrotonyl-CoA <=> 3-Hydroxyisovaleryl-CoA. 3-Hydroxyisovaleryl-CoA <=> 3-Methylcrotonyl-CoA + H2O (R04137, EC 4.2.1.17). Catalysed by enoyl-CoA hydratase: M1P56_27255.
- L-Valine <=> 3-Methyl-2-oxobutanoic acid. L-Valine + 2-Oxoglutarate <=> 3-Methyl-2-oxobutanoic acid + L-Glutamate (R01214, EC 2.6.1.42). Catalysed by branched-chain amino acid aminotransferase: M1P56_26915.
- L-Isoleucine <=> (S)-3-Methyl-2-oxopentanoic acid. L-Isoleucine + 2-Oxoglutarate <=> (S)-3-Methyl-2-oxopentanoic acid + L-Glutamate (R02199, EC 2.6.1.42). Catalysed by branched-chain amino acid aminotransferase: M1P56_26915.
- L-3-Aminoisobutanoate <=> (S)-Methylmalonate semialdehyde. L-3-Aminoisobutanoate + 2-Oxoglutarate <=> (S)-Methylmalonate semialdehyde + L-Glutamate (R04188, EC 2.6.1.22). Catalysed by 4-aminobutyrate aminotransferase / (S)-3-amino-2-methylpropionate transaminase / 5-aminovalerate transaminase: gabT (M1P56_26290).

Name of this pathway: Valine, leucine and isoleucine degradation - Streptomyces sp. HU2014
KEGG pathway sthu00280
Class: Metabolism > Amino acid metabolism
